One subsystem of Path2Models BMID000000140974, a genome-scale metabolic model of Nitrosomonas eutropha (strain C91): 12 reactions and 12 genes.
The model assigns no subsystems; reactions are grouped by the KEGG pathway of their KEGG reaction, so a group may be only a fragment of its pathway. Arrows are two-way because the pipeline did not curate directions.

reaction | equation | compartment | EC | gene rule | PMID
Acetyl-CoA:acetyl-CoA C-acetyltransferase | CoA + acetoacetyl-CoA(4-) <=> 2 acetyl-CoA(4-) | intracellular | 2.3.1.16, 2.3.1.9 | Neut_0610 | -
acetyl-CoA:propanoyl-CoA 2-C-acetyltransferase | CoA + 2-methylacetoacetyl-CoA(4-) <=> acetyl-CoA(4-) + propionyl-CoA(4-) | intracellular | 2.3.1.16, 2.3.1.9 | Neut_0725 | -
L-Isoleucine:oxygen oxidoreductase (deaminating) | H2O + L-isoleucine zwitterion + dioxygen <=> NH4(+) + hydrogen peroxide + (S)-3-methyl-2-oxovalerate | intracellular | 1.4.3.2 | Neut_2005 | -
L-Isoleucine:2-oxoglutarate aminotransferase | 2-oxoglutarate + L-isoleucine zwitterion <=> (S)-3-methyl-2-oxovalerate + L-glutamate | intracellular | 2.6.1.42, 2.6.1.67 | Neut_2005 or MetaCyc_GHT6_2043_MONOMER | -
R07603 | 2 H(+) + (S)-3-methyl-2-oxovalerate + Thiamine diphosphate <=> CO(2) + 2-Methyl-1-hydroxybutyl-TPP | intracellular | 1.2.4.4 | Neut_1632 or Neut_1773 or Neut_2103 | -
R07604 | H(+) + [Dihydrolipoyllysine-residue (2-methylpropanoyl)transferase] S-(2-methylbutanoyl)dihydrolipoyllysine + Thiamine diphosphate <=> 2-Methyl-1-hydroxybutyl-TPP + Enzyme N6-(lipoyl)lysine | intracellular | 1.2.4.4 | Neut_1632 or Neut_1773 or Neut_2103 | -
enzyme N6-(dihydrolipoyl)lysine:NAD+ oxidoreductase | H(+) + NADH(2-) + Enzyme N6-(lipoyl)lysine <=> dihydrolipoylprotein + NAD(+) | intracellular | 1.8.1.4 | Neut_1632 or Neut_1773 or Neut_2103 or Neut_0859 or Neut_0860 or Neut_1608 or Neut_1609 | -
(S)-2-methylbutanoyl-CoA:enzyme N6-(dihydrolipoyl)lysine S-(2-methylbutanoyl)transferase | dihydrolipoylprotein + 2-methylbutanoyl-CoA <=> CoA + [Dihydrolipoyllysine-residue (2-methylpropanoyl)transferase] S-(2-methylbutanoyl)dihydrolipoyllysine | intracellular | 2.3.1.168 | Neut_1632 or Neut_1773 or Neut_2103 | -
L-leucine:NAD+ oxidoreductase (deaminating) | H(+) + NADH(2-) + NH4(+) + 4-methyl-2-oxopentanoate <=> L-leucine zwitterion + H2O + NAD(+) | intracellular | 1.4.1.9 | Neut_2005 | -
L-Leucine:2-oxoglutarate aminotransferase | 4-methyl-2-oxopentanoate + L-glutamate <=> L-leucine zwitterion + 2-oxoglutarate | intracellular | 2.6.1.42, 2.6.1.6, 2.6.1.67 | Neut_2005 or MetaCyc_GHT6_2043_MONOMER | -
L-Valine:2-oxoglutarate aminotransferase | 3-methyl-2-oxobutanoate + L-glutamate <=> L-valine zwitterion + 2-oxoglutarate | intracellular | 2.6.1.42, 2.6.1.6 | Neut_2005 or Neut_0866 or MetaCyc_GHT6_2043_MONOMER | -
L-Valine:NAD+ oxidoreductase(deaminating) | H(+) + NADH(2-) + NH4(+) + 3-methyl-2-oxobutanoate <=> L-valine zwitterion + H2O + NAD(+) | intracellular | 1.4.1.23, 1.4.1.9 | Neut_0866 or Neut_2005 | -

Subsystem: Valine, leucine and isoleucine degradation